Pathway: Metabolic pathways - Streptomyces sp. JH002 (part 2 of 8)
KEGG pathway strj01100
Organism: Streptomyces sp. JH002 (Prokaryotes > Bacteria > Actinomycetota > Streptomyces)
Genes are placed on KEGG's reference pathway by orthology. The organism may not use every step.

Shikimate pathway, phosphoenolpyruvate + erythrose-4P => chorismate (module M00022, complete in this genome)
(2) 2-Dehydro-3-deoxy-D-arabino-heptonate 7-phosphate <=> 3-Dehydroquinate. 2-Dehydro-3-deoxy-D-arabino-heptonate 7-phosphate <=> 3-Dehydroquinate + Orthophosphate (R03083, EC 4.2.3.4). Catalysed by 3-dehydroquinate synthase: aroB (H7827_27015).
(3) 3-Dehydroquinate <=> 3-Dehydroshikimate. 3-Dehydroquinate <=> 3-Dehydroshikimate + H2O (R03084, EC 4.2.1.10). Catalysed by 3-dehydroquinate dehydratase II: aroQ (H7827_13235).
(4) 3-Dehydroshikimate <=> Shikimate. Shikimate + NADP+ <=> 3-Dehydroshikimate + NADPH + H+ (R02413, EC 1.1.1.25). Catalysed by shikimate dehydrogenase: H7827_28330.
(5) Shikimate <=> Shikimate 3-phosphate. ATP + Shikimate <=> ADP + Shikimate 3-phosphate (R02412, EC 2.7.1.71). Catalysed by shikimate kinase: H7827_27010.
(6) Shikimate 3-phosphate <=> 5-O-(1-Carboxyvinyl)-3-phosphoshikimate. Phosphoenolpyruvate + Shikimate 3-phosphate <=> Orthophosphate + 5-O-(1-Carboxyvinyl)-3-phosphoshikimate (R03460, EC 2.5.1.19). Catalysed by 3-phosphoshikimate 1-carboxyvinyltransferase: aroA (H7827_08840).
(7) 5-O-(1-Carboxyvinyl)-3-phosphoshikimate <=> Chorismate. 5-O-(1-Carboxyvinyl)-3-phosphoshikimate <=> Chorismate + Orthophosphate (R01714, EC 4.2.3.5). Catalysed by chorismate synthase: aroC (H7827_27005).

UDP-MurNAc biosynthesis, Fru-6P => UDP-MurNAc (module M00995, complete in this genome)
(1) D-Fructose 6-phosphate <=> D-Glucosamine 6-phosphate. L-Glutamine + D-Fructose 6-phosphate <=> L-Glutamate + D-Glucosamine 6-phosphate (R00768, EC 2.6.1.16). Catalysed by glutamine---fructose-6-phosphate transaminase (isomerizing): H7827_08000, glmS (H7827_08885).
(2) D-Glucosamine 6-phosphate <=> alpha-D-Glucosamine 1-phosphate. alpha-D-Glucosamine 1-phosphate <=> D-Glucosamine 6-phosphate (R02060, EC 5.4.2.10). Catalysed by phosphoglucosamine mutase: glmM (H7827_18155).
(3) alpha-D-Glucosamine 1-phosphate <=> N-Acetyl-alpha-D-glucosamine 1-phosphate. Acetyl-CoA + alpha-D-Glucosamine 1-phosphate <=> CoA + N-Acetyl-alpha-D-glucosamine 1-phosphate (R05332, EC 2.3.1.157). Catalysed by bifunctional UDP-N-acetylglucosamine pyrophosphorylase / glucosamine-1-phosphate N-acetyltransferase: glmU (H7827_18930).
(4) N-Acetyl-alpha-D-glucosamine 1-phosphate <=> UDP-N-acetyl-alpha-D-glucosamine. UTP + N-Acetyl-alpha-D-glucosamine 1-phosphate <=> Diphosphate + UDP-N-acetyl-alpha-D-glucosamine (R00416, EC 2.7.7.23). Catalysed by bifunctional UDP-N-acetylglucosamine pyrophosphorylase / glucosamine-1-phosphate N-acetyltransferase: glmU.
(5) UDP-N-acetyl-alpha-D-glucosamine <=> UDP-N-acetyl-3-(1-carboxyvinyl)-D-glucosamine. Phosphoenolpyruvate + UDP-N-acetyl-alpha-D-glucosamine <=> UDP-N-acetyl-3-(1-carboxyvinyl)-D-glucosamine + Orthophosphate (R00660, EC 2.5.1.7). Catalysed by UDP-N-acetylglucosamine 1-carboxyvinyltransferase: H7827_04760, murA (H7827_08575).
(6) UDP-N-acetyl-3-(1-carboxyvinyl)-D-glucosamine <=> UDP-N-acetylmuramate. UDP-N-acetylmuramate + NAD+ <=> UDP-N-acetyl-3-(1-carboxyvinyl)-D-glucosamine + NADH + H+ (R03191, EC 1.3.1.98). Catalysed by UDP-N-acetylmuramate dehydrogenase: H7827_17785. Alternatively: UDP-N-acetylmuramate + NADP+ <=> UDP-N-acetyl-3-(1-carboxyvinyl)-D-glucosamine + NADPH + H+ (R03192, EC 1.3.1.98). Catalysed by UDP-N-acetylmuramate dehydrogenase: H7827_17785.

Methylcitrate cycle (module M00982, complete in this genome)
(1) Oxaloacetate + Propanoyl-CoA <=> 2-Methylcitrate. 2-Methylcitrate + CoA <=> Propanoyl-CoA + Oxaloacetate + H2O (R00931, EC 2.3.3.5). Catalysed by 2-methylcitrate synthase: H7827_02790.
(2) 2-Methylcitrate <=> 2-Methyl-trans-aconitate. Reaction R11263. No gene is listed for this step.
(3) 2-Methyl-trans-aconitate <=> (Z)-But-2-ene-1,2,3-tricarboxylate. Reaction R11264. No gene is listed for this step.
* Alternative to steps 2-3: 2-Methylcitrate <=> (Z)-But-2-ene-1,2,3-tricarboxylate. 2-Methylcitrate <=> (Z)-But-2-ene-1,2,3-tricarboxylate + H2O (R04424, EC 4.2.1.79). Catalysed by 2-methylcitrate dehydratase: H7827_02780.
(4) (Z)-But-2-ene-1,2,3-tricarboxylate <=> (2S,3R)-3-Hydroxybutane-1,2,3-tricarboxylate. (2S,3R)-3-Hydroxybutane-1,2,3-tricarboxylate <=> (Z)-But-2-ene-1,2,3-tricarboxylate + H2O (R04425, EC 4.2.1.99). Catalysed by aconitate hydratase A / 2-methylisocitrate dehydratase: acnA.
(5) (2S,3R)-3-Hydroxybutane-1,2,3-tricarboxylate <=> Succinate. (2S,3R)-3-Hydroxybutane-1,2,3-tricarboxylate <=> Pyruvate + Succinate (R00409, EC 4.1.3.30). Catalysed by isocitrate/methylisocitrate lyase: aceA (H7827_02025); methylisocitrate lyase: prpB (H7827_02785).
(6) Succinate <=> Fumarate. Reaction R02164 (sdhA, H7827_23750, H7827_10770, H7827_23745, sdhC, H7827_23755, H7827_10760), as in step 8 of module M00009.
(7) Fumarate <=> (S)-Malate. Reaction R01082 (H7827_09685, H7827_09680), as in step 9 of module M00009.
(8) (S)-Malate <=> Oxaloacetate. Reaction R00342 (H7827_10975), as in step 10 of module M00009.

Tryptophan biosynthesis, chorismate => tryptophan (module M00023, complete in this genome)
(1) Chorismate <=> Anthranilate. Chorismate + Ammonia <=> Anthranilate + Pyruvate + H2O (R00985, EC 4.1.3.27). Catalysed by anthranilate synthase component I: H7827_15940, H7827_23820; anthranilate synthase component II: H7827_15935. Alternatively: Chorismate + L-Glutamine <=> Anthranilate + Pyruvate + L-Glutamate (R00986, EC 4.1.3.27). Catalysed by anthranilate synthase component I: H7827_15940, H7827_23820; anthranilate synthase component II: H7827_15935.
(2) Anthranilate <=> N-(5-Phospho-D-ribosyl)anthranilate. N-(5-Phospho-D-ribosyl)anthranilate + Diphosphate <=> Anthranilate + 5-Phospho-alpha-D-ribose 1-diphosphate (R01073, EC 2.4.2.18). Catalysed by anthranilate phosphoribosyltransferase: trpD (H7827_15925), trpD (H7827_23290).
(3) N-(5-Phospho-D-ribosyl)anthranilate <=> 1-(2-Carboxyphenylamino)-1-deoxy-D-ribulose 5-phosphate (R03509, EC 5.3.1.24). Catalysed by phosphoribosyl isomerase A: priA.
(4) 1-(2-Carboxyphenylamino)-1-deoxy-D-ribulose 5-phosphate <=> Indoleglycerol phosphate. 1-(2-Carboxyphenylamino)-1-deoxy-D-ribulose 5-phosphate <=> Indoleglycerol phosphate + CO2 + H2O (R03508, EC 4.1.1.48). Catalysed by indole-3-glycerol phosphate synthase: trpC (H7827_15920), trpC (H7827_23840).
(5) Indoleglycerol phosphate <=> L-Tryptophan. L-Serine + Indoleglycerol phosphate <=> L-Tryptophan + D-Glyceraldehyde 3-phosphate + H2O (R02722, EC 4.2.1.20). Catalysed by tryptophan synthase alpha chain: trpA (H7827_23855); tryptophan synthase beta chain: trpB (H7827_23850).

Glyoxylate cycle (module M00012, complete in this genome)
(1) Acetyl-CoA + Oxaloacetate <=> Citrate. Reaction R00351 (H7827_19835, H7827_02790), as in step 1 of module M00009.
(2) Citrate <=> cis-Aconitate. Reaction R01325 (acnA), as in step 2 of module M00009.
(3) cis-Aconitate <=> Isocitrate. Reaction R01900 (acnA), as in step 2 of module M00009.
(4) Isocitrate <=> Glyoxylate. Isocitrate <=> Succinate + Glyoxylate (R00479, EC 4.1.3.1). Catalysed by isocitrate/methylisocitrate lyase: aceA.
(5) Acetyl-CoA + Glyoxylate <=> (S)-Malate. (S)-Malate + CoA <=> Acetyl-CoA + H2O + Glyoxylate (R00472, EC 2.3.3.9). Catalysed by malate synthase: aceB (H7827_04330).
(6) (S)-Malate <=> Oxaloacetate. Reaction R00342 (H7827_10975), as in step 10 of module M00009.

Threonine biosynthesis, aspartate => homoserine => threonine (module M00018, complete in this genome)
(1) L-Aspartate <=> 4-Phospho-L-aspartate. Reaction R00480 (H7827_15755), as in step 1 of module M00016.
(2) 4-Phospho-L-aspartate <=> L-Aspartate 4-semialdehyde. Reaction R02291 (H7827_25000), as in step 2 of module M00016.
(3) L-Aspartate 4-semialdehyde <=> L-Homoserine. L-Homoserine + NAD+ <=> L-Aspartate 4-semialdehyde + NADH + H+ (R01773, EC 1.1.1.3). Catalysed by homoserine dehydrogenase: H7827_07365. Alternatively: L-Homoserine + NADP+ <=> L-Aspartate 4-semialdehyde + NADPH + H+ (R01775, EC 1.1.1.3). Catalysed by homoserine dehydrogenase: H7827_07365.
(4) L-Homoserine <=> O-Phospho-L-homoserine. ATP + L-Homoserine <=> ADP + O-Phospho-L-homoserine (R01771, EC 2.7.1.39). Catalysed by homoserine kinase: thrB (H7827_07355).
(5) O-Phospho-L-homoserine <=> L-Threonine. O-Phospho-L-homoserine + H2O <=> L-Threonine + Orthophosphate (R01466, EC 4.2.3.1). Catalysed by threonine synthase: H7827_00335, thrC (H7827_07360), thrC (H7827_12155).

Pyrimidine deoxyribonucleotide biosynthesis, UDP => dTTP (module M00938, complete in this genome)
(1) UDP <=> dUDP. Reaction R02018 (H7827_05195, H7827_08040, H7827_00680, H7827_08045), as in step 7 of module M00053.
(2) dUDP <=> dUTP. Reaction R02331 (ndk), as in step 8 of module M00053.
(3) dUTP <=> dUMP. dUTP + H2O <=> dUMP + Diphosphate (R02100, EC 3.6.1.23). Catalysed by dUTP diphosphatase: dut (H7827_05030).
(4) dUMP <=> dTMP. 5,10-Methylenetetrahydrofolate + dUMP + NADPH + H+ <=> Tetrahydrofolate + dTMP + NADP+ (R06613, EC 2.1.1.148). Catalysed by thymidylate synthase (FAD): thyX (H7827_05485).
(5) dTMP <=> dTDP. ATP + dTMP <=> ADP + dTDP (R02094, EC 2.7.4.9). Catalysed by dTMP kinase: tmk (H7827_16130).
(6) dTDP <=> dTTP. ATP + dTDP <=> ADP + dTTP (R02093, EC 2.7.4.6). Catalysed by nucleoside-diphosphate kinase: ndk.

Adenine ribonucleotide degradation, AMP => Urate (module M00958, complete in this genome)
(1) AMP <=> IMP. Reaction R00181. No gene is listed for this step.
(2) IMP <=> Inosine. IMP + H2O <=> Inosine + Orthophosphate (R01126, EC 3.1.3.5). Catalysed by 5'-nucleotidase: H7827_12470; 5'-nucleotidase: H7827_08350.
(3) From the substrate of step 1: AMP <=> Adenosine. AMP + H2O <=> Adenosine + Orthophosphate (R00183, EC 3.1.3.5). Catalysed by 5'-nucleotidase: H7827_12470; 5'-nucleotidase: H7827_08350.
(4) Adenosine <=> Inosine. Adenosine + H2O <=> Inosine + Ammonia (R01560, EC 3.5.4.4). Catalysed by adenosine deaminase: H7827_10515, H7827_17795; purine-nucleoside/S-methyl-5'-thioadenosine phosphorylase / adenosine deaminase: pgeF (H7827_23580).
(5) Inosine <=> Hypoxanthine. Inosine + Orthophosphate <=> Hypoxanthine + alpha-D-Ribose 1-phosphate (R01863, EC 2.4.2.1). Catalysed by purine-nucleoside phosphorylase: H7827_10360; purine-nucleoside/S-methyl-5'-thioadenosine phosphorylase / adenosine deaminase: pgeF.
(6) Hypoxanthine <=> Xanthine. Hypoxanthine + NAD+ + H2O <=> Xanthine + NADH + H+ (R01768, EC 1.17.1.4). Catalysed by xanthine dehydrogenase YagR molybdenum-binding subunit: H7827_01285; xanthine dehydrogenase YagS FAD-binding subunit: H7827_01280; xanthine dehydrogenase YagT iron-sulfur-binding subunit: H7827_01275.
(7) Xanthine <=> Urate. Xanthine + NAD+ + H2O <=> Urate + NADH + H+ (R02103, EC 1.17.1.4). Catalysed by xanthine dehydrogenase YagR molybdenum-binding subunit: H7827_01285; xanthine dehydrogenase YagS FAD-binding subunit: H7827_01280; xanthine dehydrogenase YagT iron-sulfur-binding subunit: H7827_01275.

Menaquinone biosynthesis, futalosine pathway (module M00930, complete in this genome)
(1) Chorismate <=> 3-[(1-Carboxyvinyl)oxy]benzoate. Chorismate <=> 3-[(1-Carboxyvinyl)oxy]benzoate + H2O (R10666, EC 4.2.1.151). Catalysed by chorismate dehydratase: H7827_17245.
(2) 3-[(1-Carboxyvinyl)oxy]benzoate <=> 6-Amino-6-deoxyfutalosine. S-Adenosyl-L-methionine + 3-[(1-Carboxyvinyl)oxy]benzoate + H2O <=> 6-Amino-6-deoxyfutalosine + L-Methionine + HCO3- (R10667, EC 2.5.1.120). Catalysed by aminodeoxyfutalosine synthase: mqnE (H7827_17210).
(3) 6-Amino-6-deoxyfutalosine <=> Futalosine. 6-Amino-6-deoxyfutalosine + H2O <=> Futalosine + Ammonia (R10695, EC 3.5.4.40). Catalysed by aminodeoxyfutalosine deaminase: H7827_05795.
(4) Futalosine <=> Dehypoxanthine futalosine. Futalosine + H2O <=> Dehypoxanthine futalosine + Hypoxanthine (R08587, EC 3.2.2.26). Catalysed by futalosine hydrolase: H7827_11955.
(5) Dehypoxanthine futalosine <=> Cyclic dehypoxanthine futalosine. Dehypoxanthine futalosine + S-Adenosyl-L-methionine <=> Cyclic dehypoxanthine futalosine + 5'-Deoxyadenosine + L-Methionine (R08588, EC 1.21.98.1). Catalysed by cyclic dehypoxanthinyl futalosine synthase: mqnC (H7827_17255).
(6) Cyclic dehypoxanthine futalosine <=> 1,4-Dihydroxy-6-naphthoate. Cyclic dehypoxanthine futalosine <=> 1,4-Dihydroxy-6-naphthoate + Glycerone (R08589, EC 4.1.99.29). Catalysed by 5,8-dihydroxy-2-naphthoate synthase: H7827_11960.

Ornithine-ammonia cycle (module M00978, complete in this genome)
(1) Ammonia <=> L-Glutamine. ATP + L-Glutamate + Ammonia <=> ADP + Orthophosphate + L-Glutamine (R00253, EC 6.3.1.2). Catalysed by glutamine synthetase: H7827_09885, H7827_22895, H7827_22965, glnA (H7827_22995), H7827_26435.
(2) L-Glutamine <=> Carbamoyl phosphate. 2 ATP + L-Glutamine + HCO3- + H2O <=> 2 ADP + Orthophosphate + L-Glutamate + Carbamoyl phosphate (R00575, EC 6.3.5.5). Catalysed by carbamoyl-phosphate synthase large subunit: carB (H7827_27070); carbamoyl-phosphate synthase small subunit: carA (H7827_27065).
(3) Carbamoyl phosphate <=> L-Citrulline. Carbamoyl phosphate + L-Ornithine <=> Orthophosphate + L-Citrulline (R01398, EC 2.1.3.3). Catalysed by ornithine carbamoyltransferase: argF (H7827_04850).
(4) L-Citrulline <=> N-(L-Arginino)succinate. ATP + L-Citrulline + L-Aspartate <=> AMP + Diphosphate + N-(L-Arginino)succinate (R01954, EC 6.3.4.5). Catalysed by argininosuccinate synthase: argG (H7827_00565).
(5) N-(L-Arginino)succinate <=> L-Arginine. N-(L-Arginino)succinate <=> Fumarate + L-Arginine (R01086, EC 4.3.2.1). Catalysed by argininosuccinate lyase: argH (H7827_01205), argH (H7827_26655).
(6) L-Arginine <=> CO2 + Ammonia. L-Arginine + 2 H2O <=> L-Ornithine + CO2 + 2 Ammonia (R13308, EC 3.5.3.27). Catalysed by arginine dihydrolase: H7827_00835.

Ornithine biosynthesis, glutamate => ornithine (module M00028, complete in this genome)
(1) L-Glutamate <=> N-Acetyl-L-glutamate. Acetyl-CoA + L-Glutamate <=> CoA + N-Acetyl-L-glutamate (R00259, EC 2.3.1.1). Catalysed by amino-acid N-acetyltransferase: H7827_16900; glutamate N-acetyltransferase / amino-acid N-acetyltransferase: argJ (H7827_26615); N-acetylglutamate synthase: H7827_09390.
(2) N-Acetyl-L-glutamate <=> N-Acetyl-L-glutamate 5-phosphate. ATP + N-Acetyl-L-glutamate <=> ADP + N-Acetyl-L-glutamate 5-phosphate (R02649, EC 2.7.2.8). Catalysed by acetylglutamate kinase: argB (H7827_26620).
(3) N-Acetyl-L-glutamate 5-phosphate <=> N-Acetyl-L-glutamate 5-semialdehyde. N-Acetyl-L-glutamate 5-semialdehyde + Orthophosphate + NADP+ <=> N-Acetyl-L-glutamate 5-phosphate + NADPH + H+ (R03443, EC 1.2.1.38). Catalysed by N-acetyl-gamma-glutamyl-phosphate reductase: argC (H7827_26610).
(4) N-Acetyl-L-glutamate 5-semialdehyde <=> N-Acetylornithine. N-Acetylornithine + 2-Oxoglutarate <=> N-Acetyl-L-glutamate 5-semialdehyde + L-Glutamate (R02283, EC 2.6.1.11). Catalysed by acetylornithine/N-succinyldiaminopimelate aminotransferase: H7827_26625.
(5) N-Acetylornithine <=> L-Ornithine. N-Acetylornithine + L-Glutamate <=> L-Ornithine + N-Acetyl-L-glutamate (R02282, EC 2.3.1.35). Catalysed by glutamate N-acetyltransferase / amino-acid N-acetyltransferase: argJ.

Guanine ribonucleotide biosynthesis, IMP => GDP,GTP (module M00050, complete in this genome)
(1) IMP <=> Xanthosine 5'-phosphate. IMP + NAD+ + H2O <=> Xanthosine 5'-phosphate + NADH + H+ (R01130, EC 1.1.1.205). Catalysed by IMP dehydrogenase: H7827_11375, guaB (H7827_11380).
(2) Xanthosine 5'-phosphate <=> GMP. ATP + Xanthosine 5'-phosphate + Ammonia <=> AMP + Diphosphate + GMP (R01230, EC 6.3.5.2). Catalysed by GMP synthase (glutamine-hydrolysing): guaA (H7827_11325). Alternatively: ATP + Xanthosine 5'-phosphate + L-Glutamine + H2O <=> AMP + Diphosphate + GMP + L-Glutamate (R01231, EC 6.3.5.2). Catalysed by GMP synthase (glutamine-hydrolysing): guaA.
(3) GMP <=> GDP. ATP + GMP <=> ADP + GDP (R00332, EC 2.7.4.8). Catalysed by guanylate kinase: gmk (H7827_27090).
(4) GDP <=> GTP. ATP + GDP <=> ADP + GTP (R00330, EC 2.7.4.6). Catalysed by nucleoside-diphosphate kinase: ndk.

Pyrimidine ribonucleotide biosynthesis, UMP => UDP/UTP,CDP/CTP (module M00052, complete in this genome)
(1) UMP <=> UDP. ATP + UMP <=> ADP + UDP (R00158, EC 2.7.4.22). Catalysed by uridylate kinase: pyrH (H7827_05865).
(2) UDP <=> UTP. ATP + UDP <=> ADP + UTP (R00156, EC 2.7.4.6). Catalysed by nucleoside-diphosphate kinase: ndk.
(3) UTP <=> CTP. ATP + UTP + Ammonia <=> ADP + Orthophosphate + CTP (R00571, EC 6.3.4.2). Catalysed by CTP synthase: H7827_24885. Alternatively: ATP + UTP + L-Glutamine + H2O <=> ADP + Orthophosphate + CTP + L-Glutamate (R00573, EC 6.3.4.2). Catalysed by CTP synthase: H7827_24885.
(4) CTP <=> CDP. ATP + CDP <=> ADP + CTP (R00570, EC 2.7.4.6). Catalysed by nucleoside-diphosphate kinase: ndk.

Ectoine biosynthesis, aspartate => ectoine (module M00033, complete in this genome)
(1) L-Aspartate <=> 4-Phospho-L-aspartate. Reaction R00480 (H7827_15755), as in step 1 of module M00016.
(2) 4-Phospho-L-aspartate <=> L-Aspartate 4-semialdehyde. Reaction R02291 (H7827_25000), as in step 2 of module M00016.
(3) L-Aspartate 4-semialdehyde <=> L-2,4-Diaminobutanoate. L-Glutamate + L-Aspartate 4-semialdehyde <=> 2-Oxoglutarate + L-2,4-Diaminobutanoate (R06977, EC 2.6.1.76). Catalysed by diaminobutyrate-2-oxoglutarate transaminase: ectB (H7827_24530).
(4) L-2,4-Diaminobutanoate <=> N(gamma)-Acetyldiaminobutyrate. L-2,4-Diaminobutanoate + Acetyl-CoA <=> N(gamma)-Acetyldiaminobutyrate + CoA (R06978, EC 2.3.1.178). Catalysed by L-2,4-diaminobutyric acid acetyltransferase: ectA (H7827_24535).
(5) N(gamma)-Acetyldiaminobutyrate <=> Ectoine. N(gamma)-Acetyldiaminobutyrate <=> H2O + Ectoine (R06979, EC 4.2.1.108). Catalysed by L-ectoine synthase: H7827_24525.

NAD biosynthesis, aspartate => quinolinate => NAD (module M00115, complete in this genome)
(1) L-Aspartate <=> Iminoaspartate. L-Aspartate + Oxygen <=> Iminoaspartate + Hydrogen peroxide (R00481, EC 1.4.3.16). Catalysed by L-aspartate oxidase: H7827_16870.
(2) Iminoaspartate <=> Quinolinate. Quinolinate + 2 H2O + Orthophosphate <=> Iminoaspartate + Glycerone phosphate (R04292, EC 2.5.1.72). Catalysed by quinolinate synthase: nadA (H7827_23220).
(3) Quinolinate <=> Nicotinate D-ribonucleotide. Nicotinate D-ribonucleotide + Diphosphate + CO2 <=> Quinolinate + 5-Phospho-alpha-D-ribose 1-diphosphate (R03348, EC 2.4.2.19). Catalysed by nicotinate-nucleotide pyrophosphorylase (carboxylating): nadC (H7827_16875).
(4) Nicotinate D-ribonucleotide <=> Deamino-NAD+. ATP + Nicotinate D-ribonucleotide <=> Diphosphate + Deamino-NAD+ (R03005, EC 2.7.7.18). Catalysed by nicotinate-nucleotide adenylyltransferase: nadD (H7827_20945).
(5) Deamino-NAD+ <=> NAD+. ATP + Deamino-NAD+ + L-Glutamine + H2O <=> AMP + Diphosphate + NAD+ + L-Glutamate (R00257, EC 6.3.5.1). Catalysed by NAD+ synthase (glutamine-hydrolysing): H7827_12650.

Pantothenate biosynthesis, valine/L-aspartate => pantothenate (module M00119, complete in this genome)
(1) L-Valine <=> 3-Methyl-2-oxobutanoic acid. Reaction R01214 (H7827_06280, H7827_26800), as in step 5 of module M00019.
(2) 3-Methyl-2-oxobutanoic acid <=> 2-Dehydropantoate. 5,10-Methylenetetrahydrofolate + 3-Methyl-2-oxobutanoic acid + H2O <=> Tetrahydrofolate + 2-Dehydropantoate (R01226, EC 2.1.2.11). Catalysed by 3-methyl-2-oxobutanoate hydroxymethyltransferase: panB (H7827_22845).
(3) 2-Dehydropantoate <=> (R)-Pantoate. (R)-Pantoate + NADP+ <=> 2-Dehydropantoate + NADPH + H+ (R02472, EC 1.1.1.169). Catalysed by 2-dehydropantoate 2-reductase: H7827_12305, H7827_14045.
(4) New starting compound: L-Aspartate <=> beta-Alanine. L-Aspartate <=> beta-Alanine + CO2 (R00489, EC 4.1.1.11, 4.1.1.15). Catalysed by aspartate 1-decarboxylase: H7827_05235; glutamate decarboxylase: H7827_14040.
(5) (R)-Pantoate + beta-Alanine <=> Pantothenate. ATP + (R)-Pantoate + beta-Alanine <=> AMP + Diphosphate + Pantothenate (R02473, EC 6.3.2.1). Catalysed by pantoate--beta-alanine ligase: panC (H7827_16865).

Coenzyme A biosynthesis, pantothenate => CoA (module M00120, complete in this genome)
(1) Pantothenate <=> D-4'-Phosphopantothenate. ATP + Pantothenate <=> ADP + D-4'-Phosphopantothenate (R03018, EC 2.7.1.33). Catalysed by type I pantothenate kinase: coaA (H7827_18160); type III pantothenate kinase: H7827_16880.
(2) D-4'-Phosphopantothenate <=> (R)-4'-Phosphopantothenoyl-L-cysteine. CTP + D-4'-Phosphopantothenate + L-Cysteine <=> CMP + Diphosphate + (R)-4'-Phosphopantothenoyl-L-cysteine (R04231, EC 6.3.2.5). Catalysed by phosphopantothenoylcysteine decarboxylase / phosphopantothenate---cysteine ligase: coaBC (H7827_27100).
(3) (R)-4'-Phosphopantothenoyl-L-cysteine <=> Pantetheine 4'-phosphate. (R)-4'-Phosphopantothenoyl-L-cysteine <=> Pantetheine 4'-phosphate + CO2 (R03269, EC 4.1.1.36). Catalysed by phosphopantothenoylcysteine decarboxylase / phosphopantothenate---cysteine ligase: coaBC.
(4) Pantetheine 4'-phosphate <=> Dephospho-CoA. ATP + Pantetheine 4'-phosphate <=> Diphosphate + Dephospho-CoA (R03035, EC 2.7.7.3). Catalysed by pantetheine-phosphate adenylyltransferase: coaD (H7827_06055).
(5) Dephospho-CoA <=> CoA. ATP + Dephospho-CoA <=> ADP + CoA (R00130, EC 2.7.1.24). Catalysed by dephospho-CoA kinase: coaE (H7827_24050).

Biotin biosynthesis, pimeloyl-ACP/CoA => biotin (module M00123, complete in this genome)
(1) Pimeloyl-[acyl-carrier protein] <=> 8-Amino-7-oxononanoate. Pimeloyl-[acyl-carrier protein] + L-Alanine <=> 8-Amino-7-oxononanoate + Acyl-carrier protein + CO2 (R10124, EC 2.3.1.47). Catalysed by 8-amino-7-oxononanoate synthase: H7827_02230.
(2) New starting compound: Pimeloyl-CoA <=> 8-Amino-7-oxononanoate. Pimeloyl-CoA + L-Alanine <=> 8-Amino-7-oxononanoate + CoA + CO2 (R03210, EC 2.3.1.47). Catalysed by 8-amino-7-oxononanoate synthase: H7827_02230.
(3) 8-Amino-7-oxononanoate <=> 7,8-Diaminononanoate. S-Adenosyl-L-methionine + 8-Amino-7-oxononanoate <=> S-Adenosyl-4-methylthio-2-oxobutanoate + 7,8-Diaminononanoate (R03231, EC 2.6.1.62). Catalysed by adenosylmethionine---8-amino-7-oxononanoate aminotransferase: H7827_02240.
(4) 7,8-Diaminononanoate <=> Dethiobiotin. ATP + 7,8-Diaminononanoate + CO2 <=> ADP + Orthophosphate + Dethiobiotin (R03182, EC 6.3.3.3). Catalysed by dethiobiotin synthetase: bioD (H7827_02245).
(5) Dethiobiotin <=> Biotin. Dethiobiotin + Sulfur donor + 2 S-Adenosyl-L-methionine + 2 e- + 2 H+ <=> Biotin + 2 L-Methionine + 2 5'-Deoxyadenosine (R01078, EC 2.8.1.6). Catalysed by biotin synthase: bioB (H7827_02235).

GABA (gamma-Aminobutyrate) shunt (module M00027, complete in this genome)
(1) L-Glutamate <=> 4-Aminobutanoate. L-Glutamate <=> 4-Aminobutanoate + CO2 (R00261, EC 4.1.1.15). Catalysed by glutamate decarboxylase: H7827_14040.
(2) 4-Aminobutanoate <=> Succinate semialdehyde. 4-Aminobutanoate + 2-Oxoglutarate <=> Succinate semialdehyde + L-Glutamate (R01648, EC 2.6.1.19). Catalysed by 4-aminobutyrate aminotransferase: H7827_03830; 4-aminobutyrate aminotransferase / (S)-3-amino-2-methylpropionate transaminase / 5-aminovalerate transaminase: gabT (H7827_05780).
(3) Succinate semialdehyde <=> Succinate. Succinate semialdehyde + NAD+ + H2O <=> Succinate + NADH + H+ (R00713, EC 1.2.1.16). Catalysed by succinate-semialdehyde dehydrogenase / glutarate-semialdehyde dehydrogenase: H7827_11340. Alternatively: Succinate semialdehyde + NADP+ + H2O <=> Succinate + NADPH + H+ (R00714, EC 1.2.1.16, 1.2.1.79). Catalysed by succinate-semialdehyde dehydrogenase / glutarate-semialdehyde dehydrogenase: H7827_11340.

Methionine degradation (module M00035, complete in this genome)
(1) L-Methionine <=> S-Adenosyl-L-methionine. Orthophosphate + Diphosphate + S-Adenosyl-L-methionine <=> ATP + L-Methionine + H2O (R00177, EC 2.5.1.6). Catalysed by S-adenosylmethionine synthetase: metK (H7827_27105).
(2) S-Adenosyl-L-methionine <=> S-Adenosyl-L-homocysteine. S-Adenosyl-L-methionine + DNA cytosine <=> S-Adenosyl-L-homocysteine + 5-Methylcytosine in DNA (R04858, EC 2.1.1.37). Catalysed by DNA (cytosine-5)-methyltransferase 1: H7827_07400, H7827_13170.
(3) S-Adenosyl-L-homocysteine <=> L-Homocysteine. S-Adenosyl-L-homocysteine + H2O <=> Adenosine + L-Homocysteine (R00192, EC 3.13.2.1). Catalysed by adenosylhomocysteinase: ahcY (H7827_19425).
(4) L-Serine + L-Homocysteine <=> L-Cystathionine. L-Serine + L-Homocysteine <=> L-Cystathionine + H2O (R01290, EC 4.2.1.22). Catalysed by cystathionine beta-synthase: H7827_19170.

Adenine ribonucleotide biosynthesis, IMP => ADP,ATP (module M00049, complete in this genome)
(1) IMP <=> N6-(1,2-Dicarboxyethyl)-AMP. GTP + IMP + L-Aspartate <=> GDP + Orthophosphate + N6-(1,2-Dicarboxyethyl)-AMP (R01135, EC 6.3.4.4). Catalysed by adenylosuccinate synthase: H7827_13575.
(2) N6-(1,2-Dicarboxyethyl)-AMP <=> AMP. N6-(1,2-Dicarboxyethyl)-AMP <=> Fumarate + AMP (R01083, EC 4.3.2.2). Catalysed by adenylosuccinate lyase: purB.
(3) AMP <=> ADP. ATP + AMP <=> 2 ADP (R00127, EC 2.7.4.3). Catalysed by adenylate kinase: H7827_18070.
(4) ADP <=> ATP. ATP + NDP <=> ADP + Nucleoside triphosphate (R00331, EC 2.7.4.6). Catalysed by nucleoside-diphosphate kinase: ndk.

Assimilatory sulfate reduction, sulfate => H2S (module M00176, complete in this genome)
(1) Sulfate <=> Adenylyl sulfate. ATP + Sulfate <=> Diphosphate + Adenylyl sulfate (R00529, EC 2.7.7.4). Catalysed by sulfate adenylyltransferase subunit 1: H7827_04510; sulfate adenylyltransferase subunit 2: cysD (H7827_04505).
(2) Adenylyl sulfate <=> 3'-Phosphoadenylyl sulfate. ATP + Adenylyl sulfate <=> ADP + 3'-Phosphoadenylyl sulfate (R00509, EC 2.7.1.25). Catalysed by adenylylsulfate kinase: cysC (H7827_04500).
(3) 3'-Phosphoadenylyl sulfate <=> Sulfite. Thioredoxin + 3'-Phosphoadenylyl sulfate <=> Thioredoxin disulfide + Sulfite + Adenosine 3',5'-bisphosphate (R02021, EC 1.8.4.8). Catalysed by phosphoadenosine phosphosulfate reductase: H7827_04495.
(4) Sulfite <=> Hydrogen sulfide. Hydrogen sulfide + 6 Oxidized ferredoxin + 3 H2O <=> Sulfite + 6 Reduced ferredoxin + 6 H+ (R00859, EC 1.8.7.1). Catalysed by sulfite reductase (ferredoxin): H7827_04485.

Glycine cleavage system (module M00621, complete in this genome)
(1) Glycine + Lipoylprotein <=> [Protein]-S8-aminomethyldihydrolipoyllysine + CO2 (R03425, EC 1.4.4.2). Catalysed by glycine cleavage system P protein (glycine dehydrogenase): gcvP (H7827_27300).
(2) [Protein]-S8-aminomethyldihydrolipoyllysine + Tetrahydrofolate <=> Dihydrolipoylprotein + 5,10-Methylenetetrahydrofolate + Ammonia (R04125, EC 2.1.2.10). Catalysed by glycine cleavage system T protein (aminomethyltransferase): gcvT (H7827_06500).
(3) Dihydrolipoylprotein <=> Lipoylprotein. Dihydrolipoylprotein + NAD+ <=> Lipoylprotein + NADH + H+ (R03815, EC 1.8.1.4). Catalysed by dihydrolipoyl dehydrogenase: lpdA.
(4) From the substrate of step 2: Glycine + Tetrahydrofolate <=> Ammonia + 5,10-Methylenetetrahydrofolate. Glycine + Tetrahydrofolate + NAD+ <=> 5,10-Methylenetetrahydrofolate + Ammonia + CO2 + NADH + H+ (R01221, EC 1.4.1.27). Catalysed by glycine cleavage system P protein (glycine dehydrogenase): gcvP; dihydrolipoyl dehydrogenase: lpdA; glycine cleavage system T protein (aminomethyltransferase): gcvT; glycine cleavage system H protein: gcvH (H7827_06505).

Galactose degradation, Leloir pathway, galactose => alpha-D-glucose-1P (module M00632, complete in this genome)
(1) D-Galactose <=> alpha-D-Galactose (R10619, EC 5.1.3.3). Catalysed by aldose 1-epimerase: H7827_13655, H7827_21830, H7827_27385.
(2) alpha-D-Galactose <=> alpha-D-Galactose 1-phosphate. ATP + alpha-D-Galactose <=> ADP + alpha-D-Galactose 1-phosphate (R01092, EC 2.7.1.6). Catalysed by galactokinase: galK (H7827_18750).
(3) alpha-D-Galactose 1-phosphate + UDP-glucose <=> UDP-alpha-D-galactose + D-Glucose 1-phosphate. UDP-glucose + alpha-D-Galactose 1-phosphate <=> D-Glucose 1-phosphate + UDP-alpha-D-galactose (R00955, EC 2.7.7.12). Catalysed by UDPglucose--hexose-1-phosphate uridylyltransferase: galT (H7827_18740).
(4) UDP-alpha-D-galactose <=> UDP-glucose. UDP-glucose <=> UDP-alpha-D-galactose (R00291, EC 5.1.3.2). Catalysed by UDP-glucose 4-epimerase: galE (H7827_02455), galE (H7827_18745), galE (H7827_19645).

Leucine biosynthesis, 2-oxoisovalerate => 2-oxoisocaproate (module M00432, complete in this genome)
(1) 3-Methyl-2-oxobutanoic acid + Acetyl-CoA <=> alpha-Isopropylmalate. alpha-Isopropylmalate + CoA <=> Acetyl-CoA + 3-Methyl-2-oxobutanoic acid + H2O (R01213, EC 2.3.3.13). Catalysed by 2-isopropylmalate synthase: cimA (H7827_06275).
(2) alpha-Isopropylmalate => (2R,3S)-3-Isopropylmalate. alpha-Isopropylmalate <=> 2-Isopropylmaleate + H2O (R03968, EC 4.2.1.33). Catalysed by 3-isopropylmalate/(R)-2-methylmalate dehydratase large subunit: leuC (H7827_06155); 3-isopropylmalate/(R)-2-methylmalate dehydratase small subunit: leuD (H7827_06150). Then: (2R,3S)-3-Isopropylmalate <=> 2-Isopropylmaleate + H2O (R04001, EC 4.2.1.33). Catalysed by 3-isopropylmalate/(R)-2-methylmalate dehydratase large subunit: leuC; 3-isopropylmalate/(R)-2-methylmalate dehydratase small subunit: leuD.
(3) (2R,3S)-3-Isopropylmalate <=> 4-Methyl-2-oxopentanoate. (2R,3S)-3-Isopropylmalate + NAD+ <=> (2S)-2-Isopropyl-3-oxosuccinate + NADH + H+ (R04426, EC 1.1.1.85). Catalysed by 3-isopropylmalate dehydrogenase: H7827_06285. Then: 4-Methyl-2-oxopentanoate + CO2 <=> (2S)-2-Isopropyl-3-oxosuccinate (R01652). Non-enzymatic.

Lipoic acid biosynthesis, plants and bacteria, octanoyl-ACP => dihydrolipoyl-E2/H (module M00881, complete in this genome)
(1) Octanoyl-[acp] <=> [Lipoyl-carrier protein E2]-N6-octanoyl-L-lysine. Octanoyl-[acp] + Lipoyl-carrier protein E2 <=> [Lipoyl-carrier protein E2]-N6-octanoyl-L-lysine + Acyl-carrier protein (R12427, EC 2.3.1.181). Catalysed by lipoyl(octanoyl) transferase: lipB (H7827_23015).
(2) [Lipoyl-carrier protein E2]-N6-octanoyl-L-lysine <=> Enzyme N6-(dihydrolipoyl)lysine. [Lipoyl-carrier protein E2]-N6-octanoyl-L-lysine + [Fe-S] cluster scaffold protein carrying a [4Fe-4S]2+ cluster + 2 S-Adenosyl-L-methionine + 2 Reduced [2Fe-2S] ferredoxin + 8 H+ <=> Enzyme N6-(dihydrolipoyl)lysine + [Fe-S] cluster scaffold protein + 2 Hydrogen sulfide + 4 Fe2+ + 2 L-Methionine + 2 5'-Deoxyadenosine + 2 Oxidized [2Fe-2S] ferredoxin (R12423, EC 2.8.1.8). Catalysed by lipoyl synthase: lipA (H7827_23010).
(3) From the substrate of step 1: Octanoyl-[acp] <=> [Glycine cleavage system H]-N6-octanoyl-L-lysine. Octanoyl-[acp] + Glycine cleavage system H <=> [Glycine cleavage system H]-N6-octanoyl-L-lysine + Acyl-carrier protein (R12428, EC 2.3.1.181). Catalysed by lipoyl(octanoyl) transferase: lipB.
(4) [Glycine cleavage system H]-N6-octanoyl-L-lysine <=> Dihydrolipoylprotein. [Glycine cleavage system H]-N6-octanoyl-L-lysine + [Fe-S] cluster scaffold protein carrying a [4Fe-4S]2+ cluster + 2 S-Adenosyl-L-methionine + 2 Reduced [2Fe-2S] ferredoxin + 8 H+ <=> Dihydrolipoylprotein + [Fe-S] cluster scaffold protein + 2 Hydrogen sulfide + 4 Fe2+ + 2 L-Methionine + 2 5'-Deoxyadenosine + 2 Oxidized [2Fe-2S] ferredoxin (R12424, EC 2.8.1.8). Catalysed by lipoyl synthase: lipA.

Proline metabolism (module M00972, complete in this genome)
(1) L-Ornithine <=> L-Glutamate 5-semialdehyde. L-Ornithine + 2-Oxoglutarate <=> L-Glutamate 5-semialdehyde + L-Glutamate (R00667, EC 2.6.1.13). Catalysed by ornithine--oxo-acid transaminase: rocD (H7827_00840), rocD (H7827_10965).
(2) L-Glutamate 5-semialdehyde <=> (S)-1-Pyrroline-5-carboxylate. L-Glutamate 5-semialdehyde <=> (S)-1-Pyrroline-5-carboxylate + H2O (R03314). Non-enzymatic.
(3) (S)-1-Pyrroline-5-carboxylate <=> L-Proline. L-Proline + NAD+ <=> (S)-1-Pyrroline-5-carboxylate + NADH + H+ (R01248, EC 1.5.1.2). Catalysed by pyrroline-5-carboxylate reductase: proC (H7827_17040). Alternatively: L-Proline + NADP+ <=> (S)-1-Pyrroline-5-carboxylate + NADPH + H+ (R01251, EC 1.5.1.2). Catalysed by pyrroline-5-carboxylate reductase: proC.
